# Cardiolipin Biosynthesis CL(16:0/18:0/18:1(9Z)/14:0) (PW323908)

Organism: Mus musculus
Category: Metabolic
Propagated by homology from PW239808

## Summary
Cardiolipin (CL) is an important component of the inner mitochondrial membrane where it constitutes about 20% of the total lipid composition. It is essential for the optimal function of numerous enzymes that are involved in mitochondrial energy metabolism (Wikipedia). Cardiolipin biosynthesis occurs mainly in the mitochondria, but there also exists an alternative synthesis route for CDP-diacylglycerol that takes place in the endoplasmic reticulum. This second route may supplement this pathway. All membrane-localized enzymes are coloured dark green in the image. First, dihydroxyacetone phosphate (or glycerone phosphate) from glycolysis is used by the cytosolic enzyme glycerol-3-phosphate dehydrogenase [NAD(+)] to synthesize sn-glycerol 3-phosphate. Second, the mitochondrial outer membrane enzyme glycerol-3-phosphate acyltransferase esterifies an acyl-group to the sn-1 position of sn-glycerol 3-phosphate to form 1-acyl-sn-glycerol 3-phosphate (lysophosphatidic acid or LPA). Third, the enzyme 1-acyl-sn-glycerol-3-phosphate acyltransferase converts LPA into phosphatidic acid (PA or 1,2-diacyl-sn-glycerol 3-phosphate) by esterifying an acyl-group to the sn-2 position of the glycerol backbone. PA is then transferred to the inner mitochondrial membrane to continue cardiolipin synthesis. Fourth, magnesium-dependent phosphatidate cytidylyltransferase catalyzes the conversion of PA into CDP-diacylglycerol. Fifth, CDP-diacylglycerol--glycerol-3-phosphate 3-phosphatidyltransferase synthesizes phosphatidylglycerophosphate (PGP). Sixth, phosphatidylglycerophosphatase and protein-tyrosine phosphatase dephosphorylates PGP to form phosphatidylglycerol (PG). Last, cardiolipin synthase catalyzes the synthesis of cardiolipin by transferring a phosphatidyl group from a second CDP-diacylglycerol to PG. It requires a divalent metal cation cofactor.

## Reactions among these elements
1. Dihydroxyacetone phosphate + NADH => Glycerol 3-phosphate + NAD; enzyme: Glycerol-3-phosphate dehydrogenase [NAD(+)], cytoplasmic (Gpd1)
2. LysoPA(16:0/0:0) + Stearoyl-CoA => PA(16:0/18:0) + Coenzyme A; enzyme: 1-Acyl-sn-glycerol-3-phosphate acyltransferase epsilon (Agpat5)
3. Cytidine triphosphate + PA(16:0/18:0) => Pyrophosphate + CDP-DG(16:0/18:0); enzyme: Phosphatidate cytidylyltransferase 2 (Cds2)
4. CDP-DG(16:0/18:0) + Glycerol 3-phosphate => PGP(16:0/18:0) + Cytidine monophosphate; enzyme: CDP-diacylglycerol--glycerol-3-phosphate 3-phosphatidyltransferase, mitochondrial (Pgs1)

## Proteins
Glycerol-3-phosphate dehydrogenase [NAD(+)], cytoplasmic (Gpd1, P13707); Glycerol-3-phosphate dehydrogenase [NAD(+)], cytoplasmic (Gpd1, Q5DTS5); 1-Acyl-sn-glycerol-3-phosphate acyltransferase epsilon (Agpat5, Q9D1E8); 1-acyl-sn-glycerol-3-phosphate acyltransferase epsilon (Agpat5, Q8CGN6); Phosphatidate cytidylyltransferase 2 (Cds2, Q99L43); Phosphatidate cytidylyltransferase 2 (Cds2, Q6NSU1); CDP-diacylglycerol--glycerol-3-phosphate 3-phosphatidyltransferase, mitochondrial (Pgs1, Q8BHF7); CDP-diacylglycerol--glycerol-3-phosphate 3-phosphatidyltransferase, mitochondrial (Pgs1, Q8R4R7); Phosphatidylglycerophosphatase and protein-tyrosine phosphatase 1 (Ptpmt1, Q66GT5); Phosphatidylglycerophosphatase and protein-tyrosine phosphatase 1 (Ptpmt1, Q9D622); Glycerol-3-phosphate acyltransferase; Cardiolipin synthase

## Genes in the diagram
Gpam, Crls1

## Metabolites
CDP-DG(16:0/18:0); CDP-DG(18:1(9Z)/14:0); Coenzyme A; Cytidine monophosphate; Cytidine triphosphate; Dihydroxyacetone phosphate; Glycerol 3-phosphate; Hydrogen Ion; LysoPA(16:0/0:0); NAD; NADH; PA(16:0/18:0); PG(16:0/16:0); PGP(16:0/18:0); Phosphate; Pyrophosphate; Stearoyl-CoA; Water